One subsystem of KBase model GCF_000284035.1, a genome-scale metabolic model of Nocardia cyriacigeorgica GUH-2: 3 reactions and 2 genes.
The model file names no subsystems; reactions are grouped by the subsystem or pathway that their identifiers have in BiGG, VMH, KEGG or MetaCyc, so a group may be only a fragment of its pathway.

reaction | equation | compartment | EC | gene rule | PMID
1D-myo-Inositol 1-phosphate phosphohydrolase | H2O + Inositol 1-phosphate => Phosphate + L-Inositol | cytosol | 3.1.3.25 | NOCYR_RS18230 | -
myo-Inositol-1-phosphate synthase | Inositol 1-phosphate <=> D-glucose-6-phosphate | cytosol | - | NOCYR_RS27170 | -
1D-myo-Inositol 4-phosphate phosphohydrolase | H2O + Inositol 4-phosphate => Phosphate + L-Inositol | cytosol | 3.1.3.25 | NOCYR_RS18230 | -

Subsystem: Inositol phosphate metabolism